# Cardiolipin Biosynthesis CL(i-13:0/i-20:0/a-21:0/a-13:0) (SMP0059576, PW060515)

Organism: Homo sapiens
Category: Disease

## Description
Cardiolipin (CL) is an important component of the inner mitochondrial membrane where it constitutes about 20% of the total lipid composition. It is essential for the optimal function of numerous enzymes that are involved in mitochondrial energy metabolism. (Wikipedia) Cardiolipin biosynthesis occurs mainly in the mitochondria, but there also exists an alternative synthesis route for CDP-diacylglycerol that takes place in the endoplasmic reticulum. This second route may supplement this pathway. All membrane-localized enzymes are coloured dark green in the image. First, dihydroxyacetone phosphate (or glycerone phosphate) from glycolysis is used by the cytosolic enzyme glycerol-3-phosphate dehydrogenase [NAD(+)] to synthesize sn-glycerol 3-phosphate. Second, the mitochondrial outer membrane enzyme glycerol-3-phosphate acyltransferase esterifies an acyl-group to the sn-1 position of sn-glycerol 3-phosphate to form 1-acyl-sn-glycerol 3-phosphate (lysophosphatidic acid or LPA). Third, the enzyme 1-acyl-sn-glycerol-3-phosphate acyltransferase converts LPA into phosphatidic acid (PA or 1,2-diacyl-sn-glycerol 3-phosphate) by esterifying an acyl-group to the sn-2 position of the glycerol backbone. PA is then transferred to the inner mitochondrial membrane to continue cardiolipin synthesis. Fourth, magnesium-dependent phosphatidate cytidylyltransferase catalyzes the conversion of PA into CDP-diacylglycerol. Fifth, CDP-diacylglycerol--glycerol-3-phosphate 3-phosphatidyltransferase synthesizes phosphatidylglycerophosphate (PGP). Sixth, phosphatidylglycerophosphatase and protein-tyrosine phosphatase dephosphorylates PGP to form phosphatidylglycerol (PG). Last, cardiolipin synthase catalyzes the synthesis of cardiolipin by transferring a phosphatidyl group from a second CDP-diacylglycerol to PG. It requires a divalent metal cation cofactor. Newly synthesized cardiolipins undergo remodeling, a process carried out by the enzyme tafazzin. A mutated tafazzin gene disrupts this post-synthetic remodeling and causes Barth syndrome (BTHS), an X-linked human disease (PMID: 16973164). BTHS patients seem to lack acyl specificity and consequently, many potential cardiolipin species can exist (PMID: 16226238).

## Proteins
Phosphatidate cytidylyltransferase 2 (CDS2, O95674); Cardiolipin synthase (CRLS1, Q9UJA2); CDP-diacylglycerol--glycerol-3-phosphate 3-phosphatidyltransferase, mitochondrial (PGS1, Q32NB8); Glycerol-3-phosphate acyltransferase 1, mitochondrial (GPAM, Q9HCL2); Glycerol-3-phosphate dehydrogenase [NAD(+)], cytoplasmic (GPD1, P21695); Phosphatidylglycerophosphatase and protein-tyrosine phosphatase 1 (PTPMT1, Q8WUK0); 1-acyl-sn-glycerol-3-phosphate acyltransferase epsilon (AGPAT5, Q9NUQ2)

## Metabolites
CDP-DG(a-21:0/a-13:0); CDP-DG(i-13:0/i-20:0); CL(i-13:0/i-20:0/a-21:0/a-13:0); Coenzyme A; Cytidine monophosphate; Cytidine triphosphate; Dihydroxyacetone phosphate; Glycerol 3-phosphate; Hydrogen Ion; Isoeicosanoyl-CoA; Isotridecanoyl-CoA; LPA(i-13:0/0:0); NAD; NADH; PA(i-13:0/i-20:0); PG(i-13:0/i-20:0); PGP(i-13:0/i-20:0); Phosphate; Pyrophosphate; Water

## Steps
1. NADH + Dihydroxyacetone phosphate + Hydrogen Ion => NAD + Glycerol 3-phosphate; catalyst: Glycerol-3-phosphate dehydrogenase [NAD(+)], cytoplasmic (GPD1)
2. Isotridecanoyl-CoA + Glycerol 3-phosphate => Coenzyme A + LPA(i-13:0/0:0); catalyst: Glycerol-3-phosphate acyltransferase 1, mitochondrial (GPAM)
3. LPA(i-13:0/0:0) + Isoeicosanoyl-CoA => Coenzyme A + PA(i-13:0/i-20:0); catalyst: 1-acyl-sn-glycerol-3-phosphate acyltransferase epsilon (AGPAT5)
4. Cytidine triphosphate + PA(i-13:0/i-20:0) => CDP-DG(i-13:0/i-20:0) + Pyrophosphate; catalyst: Phosphatidate cytidylyltransferase 2 (CDS2); EC 2.7.7.41
5. CDP-DG(i-13:0/i-20:0) + Glycerol 3-phosphate => Cytidine monophosphate + PGP(i-13:0/i-20:0); catalyst: CDP-diacylglycerol--glycerol-3-phosphate 3-phosphatidyltransferase, mitochondrial (PGS1); EC 2.7.8.5
6. Water + PGP(i-13:0/i-20:0) => PG(i-13:0/i-20:0) + Phosphate; catalyst: Phosphatidylglycerophosphatase and protein-tyrosine phosphatase 1 (PTPMT1)
7. PG(i-13:0/i-20:0) + CDP-DG(a-21:0/a-13:0) => Cytidine monophosphate + CL(i-13:0/i-20:0/a-21:0/a-13:0); catalyst: Cardiolipin synthase (CRLS1)

## Linked pathways
Glycolysis via Dihydroxyacetone phosphate

## References
PMID 16678169, PMID 21173190, PMID 22409430, PMID 18238778, PMID 16460752, PMID 24549054, PMID 7772607, PMID 14702039, PMID 17974005